One subsystem of AGORA2 Enterococcus faecalis Ned10, a genome-scale metabolic model of Enterococcus faecalis Ned10, version 2.01: 16 reactions and 12 genes.

1. Cytosine Deaminase, EC 3.5.4.1
   cytosine + H2O + H+ -> Ammonium + uracil  (cytosol)
   Genes: UM7_RS06105 or UM7_RS06050 or UM7_RS09175 or UM7_RS09170

2. Pyrimidine-Nucleoside Phosphorylase (Uracil), EC 2.4.2.2, 2.4.2.3
   phosphate + Uridine <-> alpha-D-Ribose 1-phosphate + uracil  (cytosol)
   Genes: UM7_RS04650

3. pyrimidine nucleoside phosphorylase cytosine, EC 2.4.2.2
   cytosine + alpha-D-Ribose 1-phosphate <-> Cytidine + phosphate  (cytosol)
   Genes: UM7_RS04650

4. Cytidine Deaminase, EC 3.5.4.5
   Cytidine + H2O + H+ -> Ammonium + Uridine  (cytosol)
   Genes: UM7_RS04660

5. DCMP Deaminase, EC 3.5.4.12
   dCMP + H2O + H+ <-> dUMP + Ammonium  (cytosol)
   Genes: UM7_RS14955

6. 5-Nucleotidase (dUMP), EC 3.1.3.5, 3.1.3.89
   dUMP + H2O -> Deoxyuridine + phosphate  (cytosol)
   Genes: UM7_RS04240

7. NAD dependent dihydoorotic acid dehydrogenase
   (S)-dihydroorotate + NAD+ -> H+ + NADH + Orotate  (cytosol)
   Genes: 1158657.3.1591_11.peg or 1158657.3.1592_10.peg

8. Dihydropyrimidinase (5, 6-Dihydrouracil), EC 3.5.2.2
   5,6-dihydrouracil + H2O -> N-carbamoyl-beta-alaninate + H+  (cytosol)
   Genes: UM7_RS15410

9. Dihydropyrimidinase (Dihydrothymine), EC 3.5.2.2
   5,6-dihydrothymine + H2O -> 3-Ureidoisobutyrate + H+  (cytosol)
   Genes: UM7_RS15410

10. DUTP Diphosphatase, EC 3.6.1.-, 3.6.1.23, 3.6.1.9
   dUTP + H2O -> dUMP + H+ + Diphosphate  (cytosol)
   Genes: UM7_RS04140

11. 5-Methylcytosine aminohydrolase, EC 3.5.4.1
   5-Methylcytosine + H2O + H+ -> Ammonium + Thymine  (cytosol)
   Genes: UM7_RS09170 or UM7_RS09175 or UM7_RS06050 or UM7_RS06105

12. 5-Nucleotidase (UMP), EC 3.1.3.5
   H2O + UMP -> phosphate + Uridine  (cytosol)
   Genes: UM7_RS04240

13. 5-Nucleotidase (dCMP), EC 3.1.3.5, 3.1.3.89
   dCMP + H2O -> Deoxycytidine + phosphate  (cytosol)
   Genes: UM7_RS04240

14. Deoxycytidine Deaminase, EC 3.5.4.5
   Deoxycytidine + H2O + H+ -> Deoxyuridine + Ammonium  (cytosol)
   Genes: UM7_RS04660

15. 5-Nucleotidase (CMP), EC 3.1.3.5, 3.1.3.91
   CMP + H2O -> Cytidine + phosphate  (cytosol)
   Genes: UM7_RS04240

16. 5-Nucleotidase (dTMP), EC 3.1.3.35, 3.1.3.5, 3.1.3.89
   dTMP + H2O -> phosphate + Thymidine  (cytosol)
   Genes: UM7_RS04240

Subsystem: Pyrimidine catabolism